AGORA2 Lactobacillus paraplantarum DSM 10667: Inositol phosphate metabolism
Organism: Lactobacillus paraplantarum DSM 10667
3 reactions and 1 gene.
Reactions are grouped by the subsystem they have in other AGORA2 strains.

reaction | equation | compartment | EC | gene rule | PMID
MI1PP: Myo-Inositol 1-Phosphatase | H2O + 1D-myo-inositol 1-phosphate(2-) → myo-inositol + phosphate | cytoplasm | 3.1.3.25 | FD48_RS09100 | -
MI3PP: Myo-Inositol 3-Phosphatase | H2O + 1D-myo-inositol 3-phosphate(2-) → myo-inositol + phosphate | cytoplasm | 3.1.3.25 | FD48_RS09100 | -
MI4PP: Myo-Inositol 4-Phosphatase | H2O + 1D-myo-inositol 4-phosphate(2-) → myo-inositol + phosphate | cytoplasm | 3.1.3.25 | FD48_RS09100 | -